One subsystem of EMBL GEMs Megasphaera paucivorans DSM 16981, a genome-scale metabolic model of Megasphaera paucivorans DSM 16981: 3 reactions and 1 gene.
The model file names no subsystems; reactions are grouped by the subsystem or pathway that their identifiers have in BiGG, VMH, KEGG or MetaCyc, so a group may be only a fragment of its pathway.

1. D-galactarte transport via proton symport, reversible
   D-Galactarate [extracellular space] + H+ [extracellular space] ⇌ D-Galactarate [cytosol] + H+ [cytosol]
   Genes: WP_091653131.1

2. D-glucarate transport via proton symport, reversible
   D-Glucarate [extracellular space] + H+ [extracellular space] ⇌ D-Glucarate [cytosol] + H+ [cytosol]
   Genes: WP_091653131.1

3. 3-(3-hydroxyphenyl)propionate transport via proton symport, reversible
   3-(3-hydroxy-phenyl)propionate [extracellular space] + H+ [extracellular space] ⇌ 3-(3-hydroxy-phenyl)propionate [cytosol] + H+ [cytosol]

Subsystem: Putative Transporters